Cardiolipin Biosynthesis CL(14:0/20:2(11Z,14Z)/14:0/20:2(11Z,14Z)) (PW203362)

Organism: Homo sapiens
Category: Metabolic

Description:
Cardiolipin (CL) is an important component of the inner mitochondrial membrane where it constitutes about 20% of the total lipid composition. It is essential for the optimal function of numerous enzymes that are involved in mitochondrial energy metabolism (Wikipedia). Cardiolipin biosynthesis occurs mainly in the mitochondria, but there also exists an alternative synthesis route for CDP-diacylglycerol that takes place in the endoplasmic reticulum. This second route may supplement this pathway. All membrane-localized enzymes are coloured dark green in the image. First, dihydroxyacetone phosphate (or glycerone phosphate) from glycolysis is used by the cytosolic enzyme glycerol-3-phosphate dehydrogenase [NAD(+)] to synthesize sn-glycerol 3-phosphate. Second, the mitochondrial outer membrane enzyme glycerol-3-phosphate acyltransferase esterifies an acyl-group to the sn-1 position of sn-glycerol 3-phosphate to form 1-acyl-sn-glycerol 3-phosphate (lysophosphatidic acid or LPA). Third, the enzyme 1-acyl-sn-glycerol-3-phosphate acyltransferase converts LPA into phosphatidic acid (PA or 1,2-diacyl-sn-glycerol 3-phosphate) by esterifying an acyl-group to the sn-2 position of the glycerol backbone. PA is then transferred to the inner mitochondrial membrane to continue cardiolipin synthesis. Fourth, magnesium-dependent phosphatidate cytidylyltransferase catalyzes the conversion of PA into CDP-diacylglycerol. Fifth, CDP-diacylglycerol--glycerol-3-phosphate 3-phosphatidyltransferase synthesizes phosphatidylglycerophosphate (PGP). Sixth, phosphatidylglycerophosphatase and protein-tyrosine phosphatase dephosphorylates PGP to form phosphatidylglycerol (PG). Last, cardiolipin synthase catalyzes the synthesis of cardiolipin by transferring a phosphatidyl group from a second CDP-diacylglycerol to PG. It requires a divalent metal cation cofactor.

Reactions among these elements:
1. Dihydroxyacetone phosphate + NADH => Glycerol 3-phosphate + NAD; catalysed by Glycerol-3-phosphate dehydrogenase [NAD(+)], cytoplasmic (GPD1)
2. Tetradecanoyl-CoA  + Glycerol 3-phosphate => Coenzyme A + LysoPA(14:0/0:0); catalysed by Glycerol-3-phosphate acyltransferase (GPAM), glycerol-3-phosphate acyltransferase
3. LysoPA(14:0/0:0) + Eicosadienoyl-CoA => Coenzyme A + PA(14:0/20:2(11Z,14Z)); catalysed by 1-Acyl-sn-glycerol-3-phosphate acyltransferase epsilon

Proteins:
Glycerol-3-phosphate dehydrogenase [NAD(+)], cytoplasmic (GPD1, P21695); 1-Acyl-sn-glycerol-3-phosphate acyltransferase epsilon (AGPAT5, Q9NUQ2); Phosphatidate cytidylyltransferase 2 (CDS2, O95674); CDP-diacylglycerol--glycerol-3-phosphate 3-phosphatidyltransferase, mitochondrial (PGS1, Q32NB8); Phosphatidylglycerophosphatase and protein-tyrosine phosphatase 1 (PTPMT1, Q8WUK0); Cardiolipin synthase (CRLS1, Q9UJA2); Glycerol-3-phosphate acyltransferase

Genes in the diagram:
GPAM

Metabolites:
Coenzyme A; Cytidine monophosphate; Cytidine triphosphate; Dihydroxyacetone phosphate; Eicosadienoyl-CoA; Glycerol 3-phosphate; Hydrogen Ion; LysoPA(14:0/0:0); NAD; NADH; PA(14:0/20:2(11Z,14Z)); PG(16:0/16:0); Phosphate; Pyrophosphate; Tetradecanoyl-CoA ; Water

References:
PMID 16678169, PMID 21173190, PMID 22409430, PMID 18238778